Organism: Pseudomonas aeruginosa
Category: Metabolic
Propagated by homology from PW001522

Description
Phospholipids are membrane components in P. aeruginosa. All phospholipids contain sn-glycerol-3-phosphate esterified with fatty acids at the sn-1 and sn-2 positions. The reaction starts from a glycerone phosphate (dihydroxyacetone phosphate) produced in glycolysis. The glycerone phosphate is transformed into an sn-glycerol 3-phosphate (glycerol 3 phosphate) by NADPH-driven glycerol-3-phosphate dehydrogenase. sn-Glycerol 3-phosphate is transformed to a 1-acyl-sn-glycerol 3-phosphate (lysophosphatidic acid). This can be achieved by an sn-glycerol-3-phosphate acyltransferase that interacts either with a long-chain acyl-CoA or with an acyl-[acp]. The 1-acyl-sn-glycerol 3-phosphate is transformed into a 1,2-diacyl-sn-glycerol 3-phosphate (phosphatidic acid) through a 1-acylglycerol-3-phosphate O-acyltransferase. This compound is then converted into a CPD-diacylglycerol through a CTP phosphatidate cytididyltransferase. CPD-diacylglycerol can be transformed either into an L-1-phosphatidylserine or an L-1-phosphatidylglycerol-phosphate through a phosphatidylserine synthase or a phosphatidylglycerophosphate synthase, respectively. The L-1-phosphatidylserine transforms into L-1-phosphatidylethanolamine through a phosphatidylserine decarboxylase. On the other hand, L-1-phosphatidylglycerol-phosphate gets transformed into an L-1-phosphatidyl-glycerol through a phosphatidylglycerophosphatase. These 2 products combine to produce a cardiolipin and an ethanolamine. The L-1 phosphatidyl-glycerol can also interact with cardiolipin synthase resulting in a glycerol and a cardiolipin.

Steps
1. Dihydroxyacetone phosphate + Hydrogen Ion + NADPH => NADP + Glycerol 3-phosphate; catalyst: glycerol-3-phosphate dehydrogenase (aerobic); EC 1.1.1.94
2. CDP-DG(14:0/19:0cycw7) + Glycerol 3-phosphate => Cytidine monophosphate + Hydrogen Ion + PGP(14:0/19:0cycw7); EC 2.7.8.5
3. Water + PGP(14:0/19:0cycw7) => PG(14:0/19:0cycw7) + Phosphate; catalyst: phosphatidylglycerophosphatase
4. PG(16:1(9Z)/16:1(9Z)) + PG(14:0/19:0cycw7) => Glycerol + CL(16:1(9Z)/16:1(9Z)/14:0/19:0cycw7); catalyst: cardiolipin synthase (clsA); EC 2.7.8.-
5. Palmitoleyl-CoA + Glycerol 3-phosphate => Coenzyme A + LPA(16:1(9Z)/0:0); catalyst: Glycerol-3-phosphate acyltransferase (plsB)
6. LPA(16:1(9Z)/0:0) + acyl-[acp] => a holo-[acyl-carrier protein] + PA(16:1(9Z)/16:1(9Z)); EC 2.3.1.51
7. Cytidine triphosphate + Hydrogen Ion + PA(16:1(9Z)/16:1(9Z)) => CDP-DG(16:1(9Z)/16:1(9Z)) + Pyrophosphate
8. L-Serine + CDP-DG(16:1(9Z)/16:1(9Z)) => Cytidine monophosphate + PS(16:1(9Z)/16:1(9Z)) + Hydrogen Ion
9. PS(16:1(9Z)/16:1(9Z)) + Hydrogen Ion => PE(16:1(9Z)/16:1(9Z)) + Carbon dioxide; catalyst: Phosphatidylserine decarboxylase proenzyme (psd)
10. PE(16:1(9Z)/16:1(9Z)) + PG(14:0/19:0cycw7) => Ethanolamine + CL(16:1(9Z)/16:1(9Z)/14:0/19:0cycw7)
11. LPA(16:1(9Z)/0:0) + Palmitoleyl-CoA => Coenzyme A + PA(16:1(9Z)/16:1(9Z))
12. acyl-[acp] + Glycerol 3-phosphate => a holo-[acyl-carrier protein] + LPA(16:1(9Z)/0:0); catalyst: Glycerol-3-phosphate acyltransferase (plsB); EC 2.3.1.15

Linked pathways
Glycolysis and Pyruvate Dehydrogenase (SMP0000807) via Dihydroxyacetone phosphate

Proteins
Cardiolipin synthase A (clsA, B7V5T6); acyl-[acp]; Phosphatidylserine decarboxylase proenzyme (psd, A6VD70); Glycerol-3-phosphate acyltransferase (plsB, B7V2U0)

Metabolites
CDP-DG(14:0/19:0cycw7); CDP-DG(16:1(9Z)/16:1(9Z)); CL(16:1(9Z)/16:1(9Z)/14:0/19:0cycw7); Carbon dioxide; Coenzyme A; Cytidine monophosphate; Cytidine triphosphate; Dihydroxyacetone phosphate; Ethanolamine; Glycerol; Glycerol 3-phosphate; Hydrogen Ion; L-Serine; LPA(16:1(9Z)/0:0); NADP; NADPH; PA(16:1(9Z)/16:1(9Z)); PE(16:1(9Z)/16:1(9Z)); PG(14:0/19:0cycw7); PG(16:1(9Z)/16:1(9Z)); PGP(14:0/19:0cycw7); PS(16:1(9Z)/16:1(9Z)); Palmitoleyl-CoA; Phosphate; Pyrophosphate; Water; a holo-[acyl-carrier protein]

Pathway: Phospholipid Biosynthesis CL(16:1(9Z)/16:1(9Z)/14:0/19:0cycw7) (SMP0121847, PW123155)